One subsystem of Path2Models BMID000000140828, a genome-scale metabolic model of Erwinia amylovora (strain CFBP1430): 6 reactions and 14 genes.
The model assigns no subsystems; reactions are grouped by the KEGG pathway of their KEGG reaction, so a group may be only a fragment of its pathway. Arrows are two-way because the pipeline did not curate directions.

1. L-glutamate:NAD+ oxidoreductase (deaminating), EC 1.4.1.2, 1.4.1.3, 1.4.1.4
   H2O + NAD(+) + L-glutamate ⇌ H(+) + NADH(2-) + NH4(+) + 2-oxoglutarate  (intracellular)
   Genes: EAMY_1755 or EAMY_0308 or EAMY_1363

2. Taurine, 2-oxoglutarate:O2 oxidoreductase (sulfite-forming), EC 1.14.11.17
   CO(2) + ammonioacetaldehyde + succinate(2-) + HSO(3)(-) ⇌ 2-oxoglutarate + taurine + dioxygen  (intracellular)
   Genes: EAMY_2821 or EAMY_3404 or MetaCyc_GCM3_2884_MONOMER

3. (5-L-glutamyl)-peptide:taurine 5-glutamyltransferase, EC 2.3.2.2
   taurine + (5-L-Glutamyl)-peptide ⇌ a peptide + 5-Glutamyl-taurine  (intracellular)
   Genes: EAMY_0493 or EAMY_0856 or EAMY_3478

4. L-Alanine:NAD+ oxidoreductase (deaminating), EC 1.4.1.1
   H2O + L-alanine zwitterion + NAD(+) ⇌ H(+) + NADH(2-) + NH4(+) + pyruvate  (intracellular)
   Genes: EAMY_2376

5. acetyl-CoA:phosphate acetyltransferase, EC 2.3.1.8
   CoA + acetyl phosphate(2-) ⇌ acetyl-CoA(4-) + phosphate  (intracellular)
   Genes: EAMY_2387 or MetaCyc_GCM3_2441_MONOMER

6. ATP:acetate phosphotransferase, EC 2.7.2.1, 2.7.2.15
   acetyl phosphate(2-) + ADP ⇌ acetate + ATP  (intracellular)
   Genes: EAMY_2385 or MetaCyc_GCM3_2439_MONOMER

Genes: EAMY_1755, EAMY_0308, EAMY_1363, EAMY_2821, EAMY_3404, MetaCyc_GCM3_2884_MONOMER, EAMY_2387, MetaCyc_GCM3_2441_MONOMER, EAMY_0493, EAMY_0856, EAMY_3478, EAMY_2385, MetaCyc_GCM3_2439_MONOMER, EAMY_2376

Subsystem: Taurine and hypotaurine metabolism